One subsystem of iYL1228 (mtefagh/sparseQFCA.jl), a genome-scale metabolic model of Klebsiella pneumoniae subsp. pneumoniae MGH 78578: 7 reactions and 40 genes.
The model file names no subsystems; reactions are grouped by the subsystem or pathway that their identifiers have in BiGG, VMH, KEGG or MetaCyc, so a group may be only a fragment of its pathway.

reaction | equation | compartment | EC | gene rule | PMID
Acetate kinase | 14.8907 2-Oxobutanoate [cytosol] + 55.0828 C'-(3-Indolyl)-glycerol 3-phosphate [cytosol] + 14.9658 L-alanine-D-glutamate-meso-2,6-diaminoheptanedioate [cytosol] + Acetate [cytosol] + 1.32944 2-Oxoglutarate [cytosol] + 0.785462 L-Alanine [cytosol] + 37.7902 ATP C10H12N5O13P3 [cytosol] + CoA [cytosol] + 2.37232 D-Glucose [cytosol] + 12.8564 GTP C10H12N5O14P3 [cytosol] + 237.061 H2O [cytosol] + 62.2615 H+ [periplasm] + 14.8907 Hydroxy ethyl Thiamin diphosphate [cytosol] + 34.3679 5-Phospho-alpha-D-ribose 1-diphosphate [cytosol] + 14.9658 UDP-N-acetylmuramate [cytosol] + 215.416 UDP-N-acetylmuramoyl-L-alanyl-D-gamma-glutamyl-meso-2,6-diaminopimelate-D-alanine [cytosol] + 0.581714 Uracil [cytosol] + 42.1039 Uridine [extracellular space] + 13.5696 L-Valine [periplasm] + 32.6568 Xanthine [cytosol] + 14.2831 Xanthine [extracellular space] + 32.5795 L-Xylulose 5-phosphate [cytosol] + 156.265 D-Xylose [cytosol] + 76.1164 D-Xylose [extracellular space] + 35.5182 Zinc [cytosol] <=> 14.8907 (S)-2-Aceto-2-hydroxybutanoate [cytosol] + 0.543975 3-Methyl-2-oxobutanoate [cytosol] + Acetyl-CoA [cytosol] + 37.7902 ADP C10H12N5O10P2 [cytosol] + 215.416 D-Alanine [cytosol] + 2.37232 D-Fructose [cytosol] + 55.0828 Glyceraldehyde 3-phosphate [cytosol] + 12.8564 GDP C10H12N5O11P2 [cytosol] + 1.32944 L-Glutamate [cytosol] + 111.908 H+ [cytosol] + 55.0828 Indole [cytosol] + 37.1709 Phosphate [cytosol] + 34.3679 Diphosphate [cytosol] + 0.785462 Pyruvate [cytosol] + 0.440005 D-Ribose [cytosol] + 32.5795 L-Ribulose 5-phosphate [cytosol] + 14.8907 Thiamine diphosphate [cytosol] + 230.382 UDP-N-acetylmuramoyl-L-alanyl-D-gamma-glutamyl-meso-2,6-diaminopimelate [cytosol] + 13.8782 UMP C9H11N2O9P [cytosol] + 18.3018 Uridine [cytosol] + 10.5057 Uridine [periplasm] + 10.7544 L-Valine [cytosol] + 2.27118 L-Valine [extracellular space] + 13.5938 Xanthine [periplasm] + 33.3461 Xanthosine 5'-phosphate [cytosol] + 0.619267 D-Xylulose 5-phosphate [cytosol] + 71.7539 D-Xylose [periplasm] + 160.008 D-Xylulose [cytosol] + 35.5182 Zinc [periplasm] | several | 2.7.2.1, 2.7.2.15 | KPN_02687 and KPN_02792 and KPN_01253 and KPN_01254 and KPN_04627 and KPN_02306 and KPN_02821 and KPN_01912 and KPN_02519 and KPN_03396 and KPN_00363 and KPN_04269 and KPN_03816 and KPN_03817 and KPN_03818 and KPN_03819 and KPN_03822 and KPN_02636 and KPN_03936 and KPN_04590 and KPN_04013 and KPN_02636 and KPN_00250 and KPN_03929 and KPN_03929 and KPN_03928 and KPN_03930 and KPN_03931 and KPN_03932 and KPN_02872 and KPN_02636 and KPN_03835 and KPN_04222 and KPN_04267 and KPN_04268 | -
Alcohol dehydrogenase (ethanol) | 4.95263 2-Oxobutanoate [cytosol] + 188.423 C'-(3-Indolyl)-glycerol 3-phosphate [cytosol] + 2.17475 3-Methyl-2-oxobutanoate [cytosol] + 0.83127 L-alanine-D-glutamate-meso-2,6-diaminoheptanedioate [cytosol] + Acetaldehyde [cytosol] + 1.29069 2-Oxoglutarate [cytosol] + 3.46544 L-Alanine [cytosol] + 16.0533 ATP C10H12N5O13P3 [cytosol] + 18.3006 D-Glucose [cytosol] + 9.00395 GTP C10H12N5O14P3 [cytosol] + 54.0545 H2O [cytosol] + 32.453 H+ [periplasm] + 4.95263 Hydroxy ethyl Thiamin diphosphate [cytosol] + NADH [cytosol] + 20.5193 5-Phospho-alpha-D-ribose 1-diphosphate [cytosol] + 0.83127 UDP-N-acetylmuramate [cytosol] + 42.9577 UDP-N-acetylmuramoyl-L-alanyl-D-gamma-glutamyl-meso-2,6-diaminopimelate-D-alanine [cytosol] + 2.39156 Uracil [cytosol] + 9.25867 Uridine [extracellular space] + 1.96177 Uridine [periplasm] + 3.82127 L-Valine [periplasm] + 17.7717 Xanthine [cytosol] + 28.5313 Xanthine [extracellular space] + 22.9361 L-Xylulose 5-phosphate [cytosol] + 21.434 D-Xylose [cytosol] + 4.00231 D-Xylose [extracellular space] + 12.7417 D-Xylose [periplasm] + 14.5744 Zinc [cytosol] <=> 4.95263 (S)-2-Aceto-2-hydroxybutanoate [cytosol] + 16.0533 ADP C10H12N5O10P2 [cytosol] + 42.9577 D-Alanine [cytosol] + 18.3006 D-Fructose [cytosol] + 188.423 Glyceraldehyde 3-phosphate [cytosol] + 9.00395 GDP C10H12N5O11P2 [cytosol] + 1.29069 L-Glutamate [cytosol] + 56.5103 H+ [cytosol] + 188.423 Indole [cytosol] + NAD+ [cytosol] + 11.572 Phosphate [cytosol] + 20.5193 Diphosphate [cytosol] + 3.46544 Pyruvate [cytosol] + 0.356058 D-Ribose [cytosol] + 22.9361 L-Ribulose 5-phosphate [cytosol] + 4.95263 Thiamine diphosphate [cytosol] + 43.7889 UDP-N-acetylmuramoyl-L-alanyl-D-gamma-glutamyl-meso-2,6-diaminopimelate [cytosol] + 11.7516 UMP C9H11N2O9P [cytosol] + 1.86044 Uridine [cytosol] + 3.82976 L-Valine [cytosol] + 2.16627 L-Valine [extracellular space] + 28.5313 Xanthine [periplasm] + 17.7717 Xanthosine 5'-phosphate [cytosol] + 4.48132 D-Xylulose 5-phosphate [cytosol] + 33.6966 D-Xylulose [cytosol] + 14.5744 Zinc [periplasm] | several | 1.1.1.1, 1.1.1.71 | KPN_02199 and KPN_02636 and KPN_01253 and KPN_01254 and KPN_04627 and KPN_02306 and KPN_02821 and KPN_01912 and KPN_02519 and KPN_03396 and KPN_00363 and KPN_04269 and KPN_03816 and KPN_03817 and KPN_03818 and KPN_03819 and KPN_03822 and KPN_02636 and KPN_03936 and KPN_04590 and KPN_04013 and KPN_02636 and KPN_00250 and KPN_03929 and KPN_03929 and KPN_03928 and KPN_03930 and KPN_03931 and KPN_03932 and KPN_02872 and KPN_02636 and KPN_03835 and KPN_04222 and KPN_04267 and KPN_04268 | -
Acetaldehyde dehydrogenase (acetylating) | 0.788054 2-Oxobutanoate [cytosol] + 44.2701 C'-(3-Indolyl)-glycerol 3-phosphate [cytosol] + 0.15101 3-Methyl-2-oxobutanoate [cytosol] + 6.39164 L-alanine-D-glutamate-meso-2,6-diaminoheptanedioate [cytosol] + Acetaldehyde [cytosol] + 7.99361e-15 2-Oxoglutarate [cytosol] + 0.15101 L-Alanine [cytosol] + 19.1072 ATP C10H12N5O13P3 [cytosol] + CoA [cytosol] + 177.761 D-Glucose [cytosol] + 16.8795 GTP C10H12N5O14P3 [cytosol] + 197.663 H2O [cytosol] + 46.3292 H+ [periplasm] + 0.788054 Hydroxy ethyl Thiamin diphosphate [cytosol] + NAD+ [cytosol] + 8.37239 5-Phospho-alpha-D-ribose 1-diphosphate [cytosol] + 6.39164 UDP-N-acetylmuramate [cytosol] + 184.479 UDP-N-acetylmuramoyl-L-alanyl-D-gamma-glutamyl-meso-2,6-diaminopimelate-D-alanine [cytosol] + 1.14172 Uracil [cytosol] + 15.3915 Uridine [cytosol] + 5.01336 Uridine [extracellular space] + 4.93409 L-Valine [periplasm] + 5.46818 Xanthine [cytosol] + 5.07792 Xanthine [extracellular space] + 1.54707 L-Xylulose 5-phosphate [cytosol] + 62.985 D-Xylose [cytosol] + 4.00231 D-Xylose [extracellular space] + 47.7278 Zinc [cytosol] <=> 0.788054 (S)-2-Aceto-2-hydroxybutanoate [cytosol] + Acetyl-CoA [cytosol] + 19.1072 ADP C10H12N5O10P2 [cytosol] + 184.479 D-Alanine [cytosol] + 177.761 D-Fructose [cytosol] + 44.2701 Glyceraldehyde 3-phosphate [cytosol] + 16.8795 GDP C10H12N5O11P2 [cytosol] + 7.99361e-15 L-Glutamate [cytosol] + 83.3159 H+ [cytosol] + 44.2701 Indole [cytosol] + NADH [cytosol] + 18.5024 Phosphate [cytosol] + 8.37239 Diphosphate [cytosol] + 0.15101 Pyruvate [cytosol] + 1.07313 D-Ribose [cytosol] + 1.54707 L-Ribulose 5-phosphate [cytosol] + 0.788054 Thiamine diphosphate [cytosol] + 190.87 UDP-N-acetylmuramoyl-L-alanyl-D-gamma-glutamyl-meso-2,6-diaminopimelate [cytosol] + 19.0943 UMP C9H11N2O9P [cytosol] + 2.45224 Uridine [periplasm] + 5.0851 L-Valine [cytosol] + 1.42109e-14 L-Valine [extracellular space] + 4.38855 Xanthine [periplasm] + 6.15754 Xanthosine 5'-phosphate [cytosol] + 0.604752 D-Xylulose 5-phosphate [cytosol] + 1.47467 D-Xylose [periplasm] + 64.9079 D-Xylulose [cytosol] + 47.7278 Zinc [periplasm] | several | 1.2.1.10 | KPN_02199 and KPN_01253 and KPN_01254 and KPN_04627 and KPN_02306 and KPN_02821 and KPN_01912 and KPN_02519 and KPN_03396 and KPN_00363 and KPN_04269 and KPN_03816 and KPN_03817 and KPN_03818 and KPN_03819 and KPN_03822 and KPN_02636 and KPN_03936 and KPN_04590 and KPN_04013 and KPN_02636 and KPN_00250 and KPN_03929 and KPN_03929 and KPN_03928 and KPN_03930 and KPN_03931 and KPN_03932 and KPN_02872 and KPN_02636 and KPN_03835 and KPN_04222 and KPN_04267 and KPN_04268 | -
D-lactate dehydrogenase | D-Lactate + NAD+ <=> H+ + NADH + Pyruvate | cytosol | 1.1.1.28 | KPN_02569 | -
Pyruvate formate lyase | CoA + Pyruvate => Acetyl-CoA + Formate | cytosol | 2.3.1.54 | KPN_00930 and KPN_02902 | -
Acetyl-CoA synthetase | 15.3627 2-Oxobutanoate [cytosol] + 1.13687e-13 C'-(3-Indolyl)-glycerol 3-phosphate [cytosol] + 4.56708 3-Methyl-2-oxobutanoate [cytosol] + 2.85266 L-alanine-D-glutamate-meso-2,6-diaminoheptanedioate [cytosol] + Acetate [cytosol] + 1.62697 2-Oxoglutarate [cytosol] + 6.19405 L-Alanine [cytosol] + 11.8958 ATP C10H12N5O13P3 [cytosol] + CoA [cytosol] + 32.6372 D-Glucose [cytosol] + 27.08 GTP C10H12N5O14P3 [cytosol] + 64.7488 H2O [cytosol] + 57.986 H+ [periplasm] + 15.3627 Hydroxy ethyl Thiamin diphosphate [cytosol] + 26.8849 5-Phospho-alpha-D-ribose 1-diphosphate [cytosol] + 2.85266 UDP-N-acetylmuramate [cytosol] + 56.3266 UDP-N-acetylmuramoyl-L-alanyl-D-gamma-glutamyl-meso-2,6-diaminopimelate-D-alanine [cytosol] + 0.0405614 Uracil [cytosol] + 21.5029 Uridine [cytosol] + 18.2216 Uridine [extracellular space] + 2.49517 L-Valine [periplasm] + 26.0336 Xanthine [cytosol] + 1.83414 Xanthine [extracellular space] + 0.11336 L-Xylulose 5-phosphate [cytosol] + 116.012 D-Xylose [cytosol] + 21.5021 D-Xylose [extracellular space] + 51.866 Zinc [cytosol] => 15.3627 (S)-2-Aceto-2-hydroxybutanoate [cytosol] + Acetyl-CoA [cytosol] + 10.8958 ADP C10H12N5O10P2 [cytosol] + 56.3266 D-Alanine [cytosol] + AMP C10H12N5O7P [cytosol] + 32.6372 D-Fructose [cytosol] + 1.13687e-13 Glyceraldehyde 3-phosphate [cytosol] + 27.08 GDP C10H12N5O11P2 [cytosol] + 1.62697 L-Glutamate [cytosol] + 95.9618 H+ [cytosol] + 1.13687e-13 Indole [cytosol] + 10.4642 Phosphate [cytosol] + 27.8849 Diphosphate [cytosol] + 6.19405 Pyruvate [cytosol] + 0.81068 D-Ribose [cytosol] + 0.11336 L-Ribulose 5-phosphate [cytosol] + 15.3627 Thiamine diphosphate [cytosol] + 59.1793 UDP-N-acetylmuramoyl-L-alanyl-D-gamma-glutamyl-meso-2,6-diaminopimelate [cytosol] + 27.9312 UMP C9H11N2O9P [cytosol] + 11.8338 Uridine [periplasm] + 4.79106 L-Valine [cytosol] + 2.27118 L-Valine [extracellular space] + 1.83414 Xanthine [periplasm] + 26.0336 Xanthosine 5'-phosphate [cytosol] + 0.431673 D-Xylulose 5-phosphate [cytosol] + 14.3824 D-Xylose [periplasm] + 122.7 D-Xylulose [cytosol] + 51.866 Zinc [periplasm] | several | 6.2.1.1 | KPN_04478 and KPN_01253 and KPN_01254 and KPN_04627 and KPN_02306 and KPN_02821 and KPN_01912 and KPN_02519 and KPN_03396 and KPN_00363 and KPN_04269 and KPN_03816 and KPN_03817 and KPN_03818 and KPN_03819 and KPN_03822 and KPN_02636 and KPN_03936 and KPN_04590 and KPN_04013 and KPN_02636 and KPN_00250 and KPN_03929 and KPN_03929 and KPN_03928 and KPN_03930 and KPN_03931 and KPN_03932 and KPN_02872 and KPN_02636 and KPN_03835 and KPN_04222 and KPN_04267 and KPN_04268 | -
Oxaloacetate decarboxylase | H+ + Oxaloacetate => CO2 + Pyruvate | cytosol | 1.1.1.38, 1.1.1.40, 4.1.1.3 | KPN_00030 and KPN_00031 and KPN_00032 | -

Subsystem: Pyruvate metabolism